One subsystem of Path2Models BMID000000141908, a genome-scale metabolic model of Dickeya dadantii (strain 3937): 4 reactions and 16 genes.
The model assigns no subsystems; reactions are grouped by the KEGG pathway of their KEGG reaction, so a group may be only a fragment of its pathway. Arrows are two-way because the pipeline did not curate directions.

- H(+) + D-alanyl-D-alanine + ADP + phosphate <-> 2 D-alanine zwitterion + ATP in the intracellular. D-alanine:D-alanine ligase (ADP-forming) (EC 6.3.2.4), encoded by Dda3937_01186 or MetaCyc_GHFQ_775_MONOMER.
- pyruvate + D-glutamate <-> D-alanine zwitterion + 2-oxoglutarate in the intracellular. D-Alanine:2-oxoglutarate aminotransferase (EC 2.6.1.21), encoded by Dda3937_00800 or Dda3937_02409 or MetaCyc_GHFQ_1528_MONOMER or MetaCyc_GHFQ_3246_MONOMER.
- D-alanine zwitterion <-> L-alanine zwitterion in the intracellular. alanine racemase (EC 5.1.1.1), encoded by Dda3937_03446 or MetaCyc_GHFQ_1134_MONOMER or MetaCyc_GHFQ_3782_MONOMER or MetaCyc_GHFQ_3826_MONOMER.
- H(+) + diphosphate(3-) + AMP + O-D-alanyl-poly(ribitol phosphate) <-> D-alanine zwitterion + poly(ribitol phosphate) + ATP in the intracellular. D-Alanine:poly(ribitol phosphate) ligase (AMP-forming) (EC 6.1.1.13), encoded by Dda3937_03193 or Dda3937_03194 or Dda3937_03211 or MetaCyc_GHFQ_3598_MONOMER or MetaCyc_GHFQ_4508_MONOMER or MetaCyc_GHFQ_4509_MONOMER.

Subsystem: D-Alanine metabolism